AGORA2 Bacillus cereus Rock3 44: Heme synthesis
Organism: Bacillus cereus Rock3 44
10 reactions and 13 genes.

1. glutamate-1-semialdehyde aminotransferase (G1SAT), EC 5.4.3.8
   L-Glutamate 1-semialdehyde ⇌ 5-Amino-4-oxopentanoate  (cytosol)
   Genes: BCERE0022_RS02215 or BCERE0022_RS17640

2. Porphobilinogen Synthase (PPBNGS), EC 4.2.1.24
   2 5-Amino-4-oxopentanoate → 2 H2O + H+ + Porphobilinogen  (cytosol)
   Genes: BCERE0022_RS17635

3. Hydroxymethylbilane Synthase (HMBS), EC 2.5.1.61, 4.3.1.8
   H2O + 4 Porphobilinogen → Hydroxymethylbilane + 4 Ammonium  (cytosol)
   Genes: BCERE0022_RS17625

4. Uroporphyrinogen-Iii Synthase (UPP3S), EC 4.2.1.75
   Hydroxymethylbilane → H2O + Uroporphyrinogen III  (cytosol)
   Genes: BCERE0022_RS17630 or BCERE0022_RS08780

5. Uroporphyrinogen Decarboxylase (Uroporphyrinogen Iii) (UPPDC1), EC 4.1.1.37
   4 H+ + Uroporphyrinogen III → 4 CO2 + Coproporphyrinogen III  (cytosol)
   Genes: BCERE0022_RS03945

6. Coproporphyrinogen Oxidase (O2 Required) (CPPPGO), EC 1.3.3.3
   Coproporphyrinogen III + 2 H+ + O2 → 2 CO2 + 2 H2O + Protoporphyrinogen IX  (cytosol)
   Genes: BCERE0022_RS17105

7. protoporphyrin hydrolase (PPPH), EC 1.3.3.4
   3 O2 + 2 Protoporphyrinogen IX → 6 H2O + 2 Protoporphyrin  (cytosol)
   Genes: BCERE0022_RS03935 or BCERE0022_RS09430

8. Ferrochelatase, Cytosol (FCLTc)
   Fe2+ + Protoporphyrin → 2 H+ + Protoheme  (cytosol)
   Genes: BCERE0022_RS03940

9. Heme O synthase (HEMEOS), EC 2.5.1.-
   Farnesyl diphosphate + H2O + Protoheme → Heme O + Diphosphate  (cytosol)
   Genes: BCERE0022_RS15050 or BCERE0022_RS23050

10. uroporphyrinogen decarboxylase (uroporphyrinogen I) (UPPDC2b), EC 4.1.1.37
   UroporphyrinogenI + 4 H+ → 4 CO2 + Coproporphyrinogen I  (cytosol)
   Genes: BCERE0022_RS03945

Genes: BCERE0022_RS17105, BCERE0022_RS03940, BCERE0022_RS02215, BCERE0022_RS17640, BCERE0022_RS15050, BCERE0022_RS23050, BCERE0022_RS17625, BCERE0022_RS17635, BCERE0022_RS03935, BCERE0022_RS09430, BCERE0022_RS17630, BCERE0022_RS08780, BCERE0022_RS03945